One subsystem of AGORA 1.03 Streptococcus sp. I-G2, a genome-scale metabolic model of Streptococcus sp. I-G2: 6 reactions and 6 genes.

1. Ferroxidase, EC 1.16.3.1
   4 Fe2+ + 4 H+ + O2 → 4 Fe3+ + 2 H2O  (cytosol)
   Genes: 1156431.4.peg.35

2. GTP diphosphokinase, EC 2.7.6.5
   ATP + GTP → AMP + Guanosine 3-diphosphate 5-triphosphate + H+  (cytosol)
   Genes: 1156431.4.peg.1661 or 1156431.4.peg.434

3. 5-Nucleotidase (dTMP), EC 3.1.3.35, 3.1.3.5, 3.1.3.89
   H2O + NMN → phosphate + N-Ribosylnicotinamide  (cytosol)
   Genes: 1156431.4.peg.881

4. Riboflavin Kinase, EC 2.7.1.26
   ATP + Riboflavin → ADP + FMN + H+  (cytosol)
   Genes: 1156431.4.peg.256 and 1156431.4.peg.256

5. FMN Adenylyltransferase, EC 2.7.7.2
   ATP + FMN + H+ → FAD + Diphosphate  (cytosol)
   Genes: 1156431.4.peg.256 and 1156431.4.peg.256

6. FMN reductase, EC 1.5.1.-, 1.5.1.38, 1.5.1.39
   FMN + H+ + NADPH → Reduced FMN + NADP+  (cytosol)
   Genes: 1156431.4.peg.993

Genes: 1156431.4.peg.35, 1156431.4.peg.256, 1156431.4.peg.993, 1156431.4.peg.1661, 1156431.4.peg.434, 1156431.4.peg.881

Subsystem: Vitamin B2 metabolism